Path2Models BMID000000141940: Porphyrin and chlorophyll metabolism
Organism: Clostridium botulinum A str. ATCC 3502
56 reactions and 45 genes.
The model assigns no subsystems; reactions are grouped by the KEGG pathway of their KEGG reaction, so a group may be only a fragment of its pathway. Arrows are two-way because the pipeline did not curate directions.

1. Uroporphyrinogen I carboxy-lyase (MNXR5289_i), EC 4.1.1.37
   4 H(+) + uroporphyrinogen I <=> 4 CO(2) + coproporphyrinogen I  (intracellular)
   Genes: CBO_RS10965 or MetaCyc_GJ72_2306_MONOMER

2. coproporphyrinogen-III:S-adenosyl-L-methionine oxidoreductase(decarboxylating) (MNXR1273_i), EC 1.3.99.22
   2 CO(2) + 2 5'-deoxyadenosine + protoporphyrinogen(2-) + 2 L-methionine zwitterion <=> 2 S-adenosyl-L-methionine + coproporphyrinogen III(4-)  (intracellular)
   Genes: hemW or CBO_RS14990 or MetaCyc_GJ72_3156_MONOMER or MetaCyc_GJ72_3058_MONOMER

3. S-adenosyl-L-methionine:uroporphyrin-III C-methyltransferase (MNXR32574_i), EC 2.1.1.107
   H(+) + 2 S-adenosyl-L-homocysteine + dihydrosirohydrochlorin <=> 2 S-adenosyl-L-methionine + uroporphyrinogen III(8-)  (intracellular)
   Genes: cobA

4. S-adenosyl-L-methionine:cobalt-factor-II C20-methyltransferase (MNXR59918_i), EC 2.1.1.151
   H(+) + S-adenosyl-L-homocysteine + cobalt-factor III <=> S-adenosyl-L-methionine + cobalt-sirohydrochlorin  (intracellular)
   Genes: CBO_RS04870

5. R05809 (MNXR30917_i), EC 2.1.1.131
   S-adenosyl-L-homocysteine + cobalt-precorrin 4 <=> S-adenosyl-L-methionine + cobalt-precorrin 3  (intracellular)
   Genes: cobJ

6. cobalt-precorrin-4 methyltransferase (MNXR30918_i), EC 2.1.1.133
   H(+) + S-adenosyl-L-homocysteine + cobalt-precorrin 5 <=> S-adenosyl-L-methionine + cobalt-precorrin 4  (intracellular)
   Genes: cobM

7. R07774 (MNXR60512_i), EC 2.1.1.-
   CO(2) + S-adenosyl-L-homocysteine + cobalt-precorrin-7 <=> S-adenosyl-L-methionine + cobalt-dihydro-precorrin 6  (intracellular)
   Genes: cbiE

8. S-adenosyl-L-methionine:precorrin-7 C15-methyltransferase (C-12-decarboxylating) (MNXR60513_i), EC 2.1.1.196
   H(+) + S-adenosyl-L-homocysteine + cobalt-precorrin-8X <=> S-adenosyl-L-methionine + cobalt-precorrin-7  (intracellular)
   Genes: cbiT

9. S-adenosyl-L-methionine:precorrin-4 C20-methyltransferase (MNXR32098_i), EC 2.1.1.130
   H(+) + precorrin-3A(7-) + S-adenosyl-L-homocysteine <=> S-adenosyl-L-methionine + dihydrosirohydrochlorin  (intracellular)
   Genes: CBO_RS04870

10. S-adenosyl-L-methionine:precorrin-3B C17-methyltransferase (MNXR4114_i), EC 2.1.1.131
   2 H(+) + precorrin-4(8-) + S-adenosyl-L-homocysteine <=> precorrin-3B(7-) + S-adenosyl-L-methionine  (intracellular)
   Genes: cobJ

11. S-adenosyl-L-methionine:precorrin-4 C11 methyltransferase (MNXR4113_i), EC 2.1.1.133
   H(+) + precorrin-5(8-) + S-adenosyl-L-homocysteine <=> precorrin-4(8-) + S-adenosyl-L-methionine  (intracellular)
   Genes: cobM or MetaCyc_GJ72_1013_MONOMER

12. S-adenosyl-L-methionine:cobalt-precorrin-5B (C1)-methyltransferase (MNXR60511_i), EC 2.1.1.195
   2 H(+) + S-adenosyl-L-homocysteine + cobalt-precorrin-6A <=> S-adenosyl-L-methionine + Cobalt-precorrin 5B  (intracellular)
   Genes: cbiD

13. cobalt-precorrin 5A acylhydrolase (MNXR60510_i), EC 3.7.1.12
   H(+) + acetaldehyde + Cobalt-precorrin 5B <=> 2 H(+) + H2O + cobalt-precorrin 5  (intracellular)
   Genes: cbiG

14. S-Adenosyl-L-methionine:1-precorrin-6Y C5,15-methyltransferase (C-12-decarboxylating) (MNXR32100_i), EC 2.1.1.132
   2 H(+) + CO(2) + precorrin-8X(7-) + 2 S-adenosyl-L-homocysteine <=> 2 S-adenosyl-L-methionine + precorrin-6B  (intracellular)
   Genes: MetaCyc_GJ72_1004_MONOMER or MetaCyc_GJ72_1002_MONOMER

15. S-adenosyl-L-methionine:magnesium-protoporphyrin-IX O-methyltransferase (MNXR51131_i), EC 2.1.1.11
   S-adenosyl-L-homocysteine + magnesium-protoporphyrin IX 13-monomethyl ester <=> S-adenosyl-L-methionine + Mg-protoporphyrin  (intracellular)

16. Magnesium-protoporphyrin IX chelatase (MNXR55730_i), EC 6.6.1.1
   H2O + ATP + Mg(2+) + Protoporphyrin <=> 3 H(+) + ADP + phosphate + Mg-protoporphyrin  (intracellular)

17. precorrin-6Y:NADP+ oxidoreductase (MNXR32809_i), EC 1.3.1.54
   H(+) + H(+) + precorrin-6A + NADPH <=> NADP(+) + precorrin-6B  (intracellular)
   Genes: CBO_RS04890

18. R05812 (MNXR55165_i), EC 1.3.1.54
   H(+) + cobalt-precorrin-6A + NADPH <=> NADP(+) + cobalt-dihydro-precorrin 6  (intracellular)
   Genes: CBO_RS04890

19. magnesium-protoporphyrin-IX 13-monomethyl ester,NADPH:oxygen oxidoreductase (hydroxylating) (MNXR51738_i), EC 1.14.13.81
   H2O + NADP(+) + 131-hydroxy-magnesium-protoporphyrin IX 13-monomethyl ester <=> H(+) + dioxygen + NADPH + magnesium-protoporphyrin IX 13-monomethyl ester  (intracellular)

20. Fe(II):oxygen oxidoreductase (MNXR2250_i), EC 1.16.3.1
   4 H(+) + 4 Fe(2+) + dioxygen <=> 4 Fe(3+) + 2 H2O  (intracellular)
   Genes: CBO_RS08750

21. Coproporphyrinogen:oxygen oxidoreductase(decarboxylating) (MNXR1272_i), EC 1.3.3.3
   2 H(+) + dioxygen + coproporphyrinogen III(4-) <=> 2 CO(2) + 2 H2O + protoporphyrinogen(2-)  (intracellular)
   Genes: hemW or CBO_RS14990 or MetaCyc_GJ72_3156_MONOMER

22. Uroporphyrinogen-III carboxy-lyase (MNXR5288_i), EC 4.1.1.37
   4 H(+) + uroporphyrinogen III(8-) <=> 4 CO(2) + coproporphyrinogen III(4-)  (intracellular)
   Genes: CBO_RS10965 or MetaCyc_GJ72_2306_MONOMER

23. protoporphyrinogen IX:menaquinone oxidoreductase (MNXR61165_i), EC 1.3.5.3
   Protoporphyrin + 3 Menaquinol <=> protoporphyrinogen(2-) + 3 Menaquinone  (intracellular)
   Genes: CBO_RS05235

24. protoporphyrinogen-IX:oxygen oxidoreductase (MNXR56673_i), EC 1.3.3.4
   3 hydrogen peroxide + Protoporphyrin <=> protoporphyrinogen(2-) + 3 dioxygen  (intracellular)
   Genes: CBO_RS05235

25. magnesium-protoporphyrin-IX 13-monomethyl ester,NADPH:oxygen oxidoreductase (hydroxylating) (MNXR37660_i), EC 1.14.13.81
   2 H2O + NADP(+) + 131-oxo-magnesium-protoporphyrin IX 13-monomethyl ester <=> H(+) + dioxygen + NADPH + 131-hydroxy-magnesium-protoporphyrin IX 13-monomethyl ester  (intracellular)

26. magnesium-protoporphyrin-IX 13-monomethyl ester,NADPH:oxygen oxidoreductase (hydroxylating) (MNXR37661_i), EC 1.14.13.81
   2 H2O + NADP(+) + divinyl protochlorophyllide a <=> H(+) + dioxygen + NADPH + 131-oxo-magnesium-protoporphyrin IX 13-monomethyl ester  (intracellular)

27. Chlorophyllide-a:NADP+ 7,8-oxidoreductase (MNXR38018_i), EC 1.3.1.33
   H(+) + NADPH + monovinyl protochlorophyllide a <=> NADP(+) + chlorophyllide a  (intracellular)

28. ATP-dependent ferredoxin:protochlorophyllide-a 7,8-oxidoreductase (MNXR60060_i), EC 1.3.7.7
   reduced ferredoxin + 2 ATP + chlorophyllide a <=> oxidized ferredoxin + 2 ADP + 2 phosphate + monovinyl protochlorophyllide a  (intracellular)

29. chlorophyllide-a:NADP+ oxidoreductase (MNXR38021_i), EC 1.3.1.33, 1.3.1.75
   H(+) + NADPH + divinyl protochlorophyllide a <=> NADP(+) + monovinyl protochlorophyllide a  (intracellular)

30. S-Adenosyl-L-methionine:uroporphyrin-III C-methyltransferase (MNXR32398_i), EC 1.3.1.76, 2.1.1.107
   H(+) + NADH(2-) + sirohydrochlorin <=> NAD(+) + dihydrosirohydrochlorin  (intracellular)
   Genes: CBO_RS04725

31. sirohydrochlorin cobalt-lyase (MNXR59917_i), EC 4.99.1.3
   H(+) + cobalt-sirohydrochlorin <=> Co(2+) + sirohydrochlorin  (intracellular)
   Genes: CBO_RS04900

32. hydrogenobyrinic-acid-a,c-diamide:cobalt cobalt-ligase (ADP-forming) (MNXR55153_i), EC 6.6.1.2
   H2O + ATP + Co(2+) + hydrogenobyrinate a,c-diamide <=> 3 H(+) + ADP + phosphate + cob(II)yrinic acid a,c diamide(4-)  (intracellular)

33. cobyrinate:L-glutamine amido-ligase (ADP-forming) (MNXR36227_i), EC 6.3.5.11
   2 H(+) + 2 ADP + 2 L-glutamate + 2 phosphate + cob(II)yrinic acid a,c diamide(4-) <=> cob(II)yrinate(6-) + 2 H2O + 2 ATP + 2 L-glutamine zwitterion  (intracellular)
   Genes: CBO_RS04750

34. R05814 (MNXR55166_i), EC 5.4.1.2
   cob(II)yrinate(6-) <=> cobalt-precorrin-8X  (intracellular)
   Genes: CBO_RS04755

35. R05224 (MNXR36169_i), EC 6.3.5.9
   2 H2O + 2 ATP + 2 L-glutamine zwitterion + hydrogenobyrinate <=> 2 H(+) + 2 ADP + 2 L-glutamate + 2 phosphate + hydrogenobyrinate a,c-diamide  (intracellular)
   Genes: CBO_RS04750 or MetaCyc_GJ72_989_MONOMER

36. L-glutamate:tRNA(Glu) ligase (AMP-forming) (MNXR48752_i), EC 6.1.1.17, 6.1.1.24
   ATP + L-glutamate + tRNA(Glu) <=> diphosphate(3-) + AMP + L-glutamyl-tRNA(Glu)  (intracellular)
   Genes: gltX or MetaCyc_GJ72_1162_MONOMER

37. R05222 (MNXR356_i), EC 2.7.7.62
   H(+) + GTP + adenosylcobinamide phosphate(1-) <=> diphosphate(3-) + adenosylcobinamide-GDP  (intracellular)
   Genes: cobU or MetaCyc_GJ72_975_MONOMER

38. R05223 (MNXR496_i), EC 2.7.8.26
   H(+) + GMP(3-) + adenosylcobalamin <=> adenosylcobinamide-GDP + alpha-ribazole  (intracellular)
   Genes: cobS or MetaCyc_GJ72_886_MONOMER

39. R04594 (MNXR4671_i), EC 3.1.3.73
   alpha-ribazole + phosphate <=> alpha-ribazole 5'-phosphate(2-) + H2O  (intracellular)
   Genes: cobC or MetaCyc_GJ72_884_MONOMER

40. Nicotinate-nucleotide:dimethylbenzimidazole phospho-D-ribosyltransferase (MNXR3837_i), EC 2.4.2.21
   H(+) + alpha-ribazole 5'-phosphate(2-) + nicotinate <=> 5,6-dimethylbenzimidazole + nicotinate beta-D-ribonucleotide  (intracellular)

41. R05225 (MNXR36170_i), EC 6.3.5.10
   4 H(+) + 4 ADP + adenosylcobyrate + 4 L-glutamate + 4 phosphate <=> adenosylcob(III)yrinate a,c-diamide + 4 H2O + 4 ATP + 4 L-glutamine zwitterion  (intracellular)
   Genes: CBO_RS04695 or MetaCyc_GJ72_978_MONOMER

42. ATP:cob(I)yrinic acid-a,c-diamide Cobeta-adenosyltransferase (MNXR55175_i), EC 2.5.1.17
   H(+) + ATP + Cob(I)yrinate a,c diamide <=> adenosylcob(III)yrinate a,c-diamide + triphosphate(4-)  (intracellular)
   Genes: cobO

43. ATP:cobinamide Cobeta-adenosyltransferase (MNXR1053_i), EC 2.5.1.17
   H(+) + cob(I)inamide + ATP <=> triphosphate(4-) + adenosylcobinamide  (intracellular)
   Genes: cobO or MetaCyc_GJ72_1020_MONOMER

44. R05221 (MNXR495_i), EC 2.7.1.156
   H(+) + ADP + adenosylcobinamide phosphate(1-) <=> ATP + adenosylcobinamide  (intracellular)
   Genes: cobU

45. R06558 (MNXR60183_i), EC 2.7.1.156
   H(+) + GTP + adenosylcobinamide <=> H(+) + GDP(2-) + adenosylcobinamide phosphate(1-)  (intracellular)
   Genes: cobU

46. adenosylcobyric acid:(R)-1-aminopropan-2-yl phosphate ligase (MNXR469_i), EC 6.3.1.10
   H(+) + ADP + adenosylcobinamide phosphate(1-) + phosphate <=> (R)-1-ammoniopropan-2-yl phosphate(1-) + ATP + adenosylcobyrate  (intracellular)
   Genes: cbiB or MetaCyc_GJ72_979_MONOMER

47. adenosylcobyric acid:(R)-1-aminopropan-2-ol ligase (ADP-forming) (MNXR468_i), EC 6.3.1.10
   H(+) + adenosylcobinamide + ADP + phosphate <=> (2R)-2-hydroxypropylammonium + ATP + adenosylcobyrate  (intracellular)
   Genes: cbiB

48. adenosylcobinamide amidohydrolase (MNXR494_i), EC 3.5.1.90
   H2O + adenosylcobinamide <=> (2R)-2-hydroxypropylammonium + adenosylcobyrate  (intracellular)
   Genes: cbiB

49. ATP:cob(I)alamin Co-beta-adenosyltransferase (MNXR39725_i), EC 2.5.1.17
   H(+) + ATP + cob(I)alamin <=> triphosphate(4-) + adenosylcobalamin  (intracellular)
   Genes: MetaCyc_GJ72_1020_MONOMER

50. S-Adenosyl-L-methionine:uroporphyrin-III C-methyltransferase (MNXR55914_i), EC 4.99.1.4
   H(+) + 2 H(+) + siroheme <=> Fe(2+) + sirohydrochlorin  (intracellular)
   Genes: CBO_RS04725 or MetaCyc_GJ72_986_MONOMER

51. protoheme ferro-lyase (protoporphyrin-forming) (MNXR55401_i), EC 4.99.1.1
   2 H(+) + heme b <=> Fe(2+) + Protoporphyrin  (intracellular)

52. Hydroxymethylbilane hydro-lyase(cyclizing) (MNXR5287_i), EC 4.2.1.75
   H2O + uroporphyrinogen III(8-) <=> preuroporphyrinogen(8-)  (intracellular)
   Genes: cobA

53. porphobilinogen:(4-[2-carboxyethyl]-3-[carboxymethyl]pyrrol-2-yl)methyltransferase (hydrolysing) (MNXR2980_i), EC 2.5.1.61, 4.2.1.24, 4.3.1.8
   H2O + 4 porphobilinogen(1-) <=> 4 NH4(+) + preuroporphyrinogen(8-)  (intracellular)
   Genes: hemC

54. 5-aminolevulinate hydro-lyase (adding 5-aminolevulinate and cyclizing; porphobilinogen-forming) (MNXR4380_i), EC 4.2.1.24
   H(+) + 2 H2O + porphobilinogen(1-) <=> 2 5-aminolevulinate  (intracellular)
   Genes: hemB or MetaCyc_GJ72_988_MONOMER

55. Precorrin 8X 11,12-methylmutase (MNXR32101_i), EC 5.4.1.2
   H(+) + precorrin-8X(7-) <=> hydrogenobyrinate  (intracellular)
   Genes: CBO_RS04755 or MetaCyc_GJ72_990_MONOMER

56. ATP:L-threonine O-phosphotransferase (MNXR5062_i), EC 2.7.1.177
   H(+) + O-phosphonato-L-threonine(2-) + ADP <=> L-threonine zwitterion + ATP  (intracellular)
   Genes: CBO_RS04905